PS_prokka_gapfilled_D-Glucose (NJPBioInfoProjects/bf768_final_project_psimiae_database): Ubiquinone and other terpenoid-quinone biosynthesis
Organism: an organism or community that the file does not name
12 reactions.
The model file names no subsystems; reactions are grouped by the subsystem or pathway that their identifiers have in BiGG, VMH, KEGG or MetaCyc, so a group may be only a fragment of its pathway.

- S-Adenosyl-L-methionine + 2-Octaprenyl-6-hydroxyphenol → H+ + 2-Octaprenyl-6-methoxyphenol + S-Adenosyl-homocysteine in the cytosol. S-adenosyl-L-methionine:3-(all-trans-octaprenyl)benzene-1,2-diol 2-O-methyltransferase (EC 2.1.1.222), no gene assigned. Rhea 27773, 27771; KEGG R04988; MetaNetX MNXR102170.
- p-hydroxyphenylpyruvate + L-Glutamate → L-Tyrosine + 2-Oxoglutarate in the cytosol. L-Tyrosine:2-oxoglutarate aminotransferase (EC 2.6.1.5, 2.6.1.57, 2.6.1.1, 2.6.1.9), no gene assigned. Rhea 15096; KEGG R00734; MetaNetX MNXR105000.
- Chorismate → Isochorismate in the cytosol. Chorismate hydroxymutase (EC 5.4.4.2, 5.4.99.6), no gene assigned. Rhea 18988; KEGG R01717; MetaNetX MNXR100784.
- SHCHC → H2O + Succinylbenzoate in the cytosol. (1R,6R)-6-hydroxy-2-succinylcyclohexa-2,4-diene-1-carboxylate hydrolyase (2-succinylbenzoate-forming) (EC 4.2.1.113), no gene assigned. Rhea 10197, 10199; KEGG R04031; MetaNetX MNXR108605.
- Succinylbenzoate + ATP + CoA → H+ + Succinylbenzoyl-CoA + PPi + AMP in the cytosol. O-Succinylbenzoate:CoA ligase (AMP-forming) (EC 6.2.1.26), no gene assigned. Rhea 17010, 17012; KEGG R04030; MetaNetX MNXR142014, MNXR104612.
- Succinylbenzoyl-CoA → 1-4-Dihydroxy-2-naphthoate + CoA in the cytosol. O-Succinylbenzoyl-CoA 1,4-dihydroxy-2-naphthoate-lyase (EC 4.1.3.36), no gene assigned. Rhea 15528; KEGG R04150; MetaNetX MNXR142018, MNXR102012.
- 2-Octaprenyl-6-methoxy-1,4-benzoquinone + S-Adenosyl-L-methionine → 2-Octaprenyl-3-methyl-6-methoxy-1,4-benzoquinone + H+ + S-Adenosyl-homocysteine in the cytosol. rxn03397_c0 (EC 2.1.1.201), no gene assigned. Rhea 27775, 44755; KEGG R04990; MetaNetX MNXR105158.
- O2 + 2-Octaprenyl-3-methyl-6-methoxy-1,4-benzoquinone + H+ + NADPH → NADP + 2-Octaprenyl-3-methyl-5-hydroxy-6-methoxy-1,4-benzoquinone + H2O in the cytosol. 2-Octaprenyl-3-methyl-6-methoxy-1,4-benzoquinone ,NADPH2:oxygen oxidoreductase (EC 1.14.13.-), no gene assigned. KEGG R06146; MetaNetX MNXR110037.
- 2-Octaprenyl-3-methyl-5-hydroxy-6-methoxy-1,4-benzoquinone + S-Adenosyl-L-methionine → H+ + Ubiquinone-8 + S-Adenosyl-homocysteine in the cytosol. 3-demethylubiquinone-9 3-o-methyltransferase (EC 2.1.1.64), no gene assigned. Rhea 28680; KEGG R05614; MetaNetX MNXR109714.
- Chorismate → 4-Hydroxybenzoate + Pyruvate in the cytosol. chorismate pyruvate-lyase (4-hydroxybenzoate-forming) (EC 4.1.3.40), no gene assigned. Rhea 16508, 16506; KEGG R01302; MetaNetX MNXR96711.
- 4-Hydroxybenzoate + Farnesylfarnesylgeraniol → PPi + 3-Octaprenyl-4-hydroxybenzoate + H+ in the cytosol. all-trans-octaprenyl-diphosphate:4-hydroxybenzoate 3-octaprenyltransferase (EC 2.5.1.39, 2.5.1.-), no gene assigned. Rhea 27783, 27785; KEGG R05615; MetaNetX MNXR100566.
- H+ + 3-Octaprenyl-4-hydroxybenzoate → 2-Octaprenylphenol + CO2 in the cytosol. 3-octaprenyl-4-hydroxybenzoate carboxy-lyase (EC 4.1.1.-), no gene assigned. Rhea 27781, 27779; KEGG R04986; MetaNetX MNXR102201.